Fatty acid activation in Treponema medium ATCC 700293
Subsystem of EMBL GEMs Treponema medium ATCC 700293, a genome-scale metabolic model of Treponema medium ATCC 700293. It holds 3 reactions and 2 genes.
The model file names no subsystems; reactions are grouped by the subsystem or pathway that their identifiers have in BiGG, VMH, KEGG or MetaCyc, so a group may be only a fragment of its pathway.

1. Fatty acid  CoA ligase  hexadecanoate (FACOAL160), EC 6.2.1.3
   ATP + CoA + Hexadecanoate (n-C16:0) → AMP + Palmitoyl-CoA (n-C16:0CoA) + Diphosphate  (cytosol)
   Genes: WP_016523356.1 or WP_016523398.1

2. Fatty acid  CoA ligase  hexadecenoate (FACOAL161)
   ATP + CoA + Hexadecenoate (n-C16:1) → AMP + Hexadecenoyl-CoA (n-C16:1CoA) + Diphosphate  (cytosol)
   Genes: WP_016523398.1

3. Fatty acid  CoA ligase  octadecenoate (FACOAL181)
   ATP + CoA + Octadecenoate (n-C18:1) → AMP + Octadecenoyl-CoA (n-C18:1CoA) + Diphosphate  (cytosol)
   Genes: WP_016523398.1